Oxidative Phosphorylation in Bifidobacterium thermophilum JCM 1207
Subsystem of EMBL GEMs Bifidobacterium thermophilum JCM 1207, a genome-scale metabolic model of Bifidobacterium thermophilum JCM 1207. It holds 7 reactions and 6 genes.
The model file names no subsystems; reactions are grouped by the subsystem or pathway that their identifiers have in BiGG, VMH, KEGG or MetaCyc, so a group may be only a fragment of its pathway.

reaction | equation | compartment | EC | gene rule | PMID
Calcium transport via ABC system | ATP [cytosol] + H2O [cytosol] + Calcium [extracellular space] -> ADP [cytosol] + Calcium [cytosol] + H+ [cytosol] + Phosphate [cytosol] | several | 3.6.3.8 | WP_044280355.1 or WP_044280748.1 | -
Cytochrome oxidase bo3 (ubiquinol-8: 4 protons) (periplasm) | 4 H+ [cytosol] + 0.5 O2 [cytosol] + Ubiquinol-8 [cytosol] -> H2O [cytosol] + Ubiquinone-8 [cytosol] + 4 H+ [periplasm] | several | - | - | -
L-Lactate dehydrogenase (ubiquinone) | L-Lactate + Ubiquinone-8 -> Pyruvate + Ubiquinol-8 | cytosol | 1.1.2.3 | WP_052364579.1 | -
Thioredoxin reductase (NADPH) | H+ + NADPH + Oxidized thioredoxin -> NADP+ + Reduced thioredoxin | cytosol | 1.8.1.9 | WP_026502845.1 or WP_044280722.1 or WP_044280737.1 | -
L-Lactate dehydrogenase (menaquinone) | L-Lactate + Menaquinone 8 -> Menaquinol 8 + Pyruvate | cytosol | 1.1.2.3 | WP_052364579.1 | -
Thiosulfate Dehydrogenase menaquinone 8  periplasm | Menaquinol 8 [cytosol] + 2 H+ [periplasm] + Thiosulfate [periplasm] -> 2 H+ [cytosol] + Menaquinone 8 [cytosol] + Hydrogen sulfide [periplasm] + Sulfite [periplasm] | several | - | - | -
Trithionate Reductase | Menaquinol 8 [cytosol] + Trithionate [periplasm] -> 4 H+ [cytosol] + Menaquinone 8 [cytosol] + Sulfite [periplasm] + Thiosulfate [periplasm] | several | - | - | -